Organism: Homo sapiens
Category: Metabolic

## Description
A triglyceride (TG, triacylglycerol, TAG, or triacylglyceride) is an ester derived from glycerol and three fatty acids. Triglycerides are the main constituents of body fat in humans and other animals, as well as vegetable fat. They are also present in the blood to enable the bidirectional transference of adipose fat and blood glucose from the liver, and are a major component of human skin oils. (Wikipedia) De novo biosynthesis of triglycerides is also known as the phosphatidic acid pathway, and it is mainly associated with the liver and adipose tissue. All membrane-localized enzymes are coloured dark green in the image. First, dihydroxyacetone phosphate (or glycerone phosphate) from glycolysis is used by the cytosolic enzyme glycerol-3-phosphate dehydrogenase [NAD(+)] to synthesize sn-glycerol 3-phosphate. Second, the mitochondrial outer membrane enzyme glycerol-3-phosphate acyltransferase esterifies an acyl-group to the sn-1 position of sn-glycerol 3-phosphate to form 1-acyl-sn-glycerol 3-phosphate (lysophosphatidic acid or LPA). The next three steps are localized to the endoplasmic reticulum membrane. The enzyme 1-acyl-sn-glycerol-3-phosphate acyltransferase converts LPA into phosphatidic acid (1,2-diacyl-sn-glycerol 3-phosphate) by esterifying an acyl-group to the sn-2 position of the glycerol backbone. Next, magnesium-dependent phosphatidate phosphatase catalyzes the conversion of phosphatidic acid into diacylglycerol. Last, the enzyme diacylglycerol O-acyltransferase synthesizes triacylglycerol from diacylglycerol and a fatty acyl-CoA.

## Proteins
Glycerol-3-phosphate acyltransferase 1, mitochondrial (GPAM, Q9HCL2); Glycerol-3-phosphate dehydrogenase [NAD(+)], cytoplasmic (GPD1, P21695); 1-acyl-sn-glycerol-3-phosphate acyltransferase alpha (AGPAT1, Q99943); Diacylglycerol O-acyltransferase 1 (DGAT1, O75907); Phosphatidate phosphatase LPIN1 (LPIN1, Q14693)

## Metabolites
Coenzyme A; DG(24:0/22:0/0:0); Dihydroxyacetone phosphate; Docosahexaenoyl-CoA; Docosanoyl-CoA; Glycerol 3-phosphate; Hydrogen Ion; LPA(24:0/0:0); NAD; NADH; PA(24:0/22:0); Phosphate; TG(24:0/22:0/22:6(4Z,7Z,10Z,13Z,16Z,19Z)); Tetracosanoyl-CoA; Water

## Steps
1. NADH + Dihydroxyacetone phosphate + Hydrogen Ion => NAD + Glycerol 3-phosphate; catalysed by Glycerol-3-phosphate dehydrogenase [NAD(+)], cytoplasmic (GPD1)
2. Tetracosanoyl-CoA + Glycerol 3-phosphate => Coenzyme A + LPA(24:0/0:0); catalysed by Glycerol-3-phosphate acyltransferase 1, mitochondrial (GPAM)
3. Docosanoyl-CoA + LPA(24:0/0:0) => Coenzyme A + PA(24:0/22:0); catalysed by 1-acyl-sn-glycerol-3-phosphate acyltransferase alpha (AGPAT1)
4. Water + PA(24:0/22:0) => DG(24:0/22:0/0:0) + Phosphate; catalysed by Phosphatidate phosphatase LPIN1 (LPIN1)
5. Docosahexaenoyl-CoA + DG(24:0/22:0/0:0) => Coenzyme A + TG(24:0/22:0/22:6(4Z,7Z,10Z,13Z,16Z,19Z)); catalysed by Diacylglycerol O-acyltransferase 1 (DGAT1)

## Linked pathways
Glycolysis via Dihydroxyacetone phosphate

## References
PMID 18238778, PMID 21873652, PMID 16214399, PMID 8944226, PMID 24549054, PMID 7772607, PMID 14702039, PMID 17974005

Pathway: De Novo Triacylglycerol Biosynthesis TG(24:0/22:0/22:6(4Z,7Z,10Z,13Z,16Z,19Z)) (SMP0020197, PW021072)